uracil degradation III in an organism or community that the file does not name
Subsystem of ec042 (PaulineGHG/aucomana), a genome-scale metabolic model of an organism or community that the file does not name. It holds 3 reactions and 2 genes.

1. 3-hydroxypropionate dehydrogenase (NADP+)
   3-oxopropanoate + NADPH + H+ -> NADP+ + 3-hydroxypropanoate  (cytosol)
   Genes: EC042_1083

2. cyanase
   carbamate + 2 H+ -> CO2 + ammonium  (cytosol)

3. pyrimidine oxygenase
   uracil + dioxygen + FMNH2 + NADH -> (Z)-3-ureidoacrylate + FMN + H2O + NAD+ + H+  (cytosol)
   Genes: EC042_1087